Pseudomonas_SEED_model (YongNie-PKU/GSMM-models): Exchange and demand reactions
Organism: an organism or community that the file does not name
86 reactions.

Boundary reactions, extracellular_0, both ways: H+; Fumarate; Urea; Succinate; L-methionine R-oxide; Pb; PPi; Salicin; L-Proline; Na+; Cd2+; GLUM; D-Fructose; H2O; Ubiquinone-8; Ubiquinol-8; Ca2+; Cu2+; Glycerol-3-phosphate; D-Mannitol; (R)-3-Hydroxybutanoate; NH3; L-Arginine; Ornithine; Malonate; Maltose; Nicotinamide ribonucleotide; Glycerol; L-Methionine; Zn2+; Palmitate; L-Histidine; Sucrose; Dulcose; Spermidine; L-Serine; D-Methionine; N-Acetyl-D-glucosamine; L-Alanine; Ursin; Putrescine; Allantoin; Amylotriose; Sorbitol; D-Alanine; Cytosine; D-Galactonate; Mg; K+; D-Mannose; Thiamin; L-Lactate; BET; Phosphate; L-Tryptophan; Sulfate; fe3; Myristic acid; Co2+; L-Methionine S-oxide; 2-Oxoglutarate; Hg2+; Aminoethanol; D-Glucose; TRHL; HYXN; H2S2O3; Maltohexaose; L-Tyrosine; O2; Choline; Uracil; L-Glutamine; ocdca; L-Phenylalanine; L-Malate; L-Lysine; CO2; L-Isoleucine; Cl-; Menaquinone 7; Heme; Mn2+.

Boundary reactions, cytosol_0, both ways: glycogen(n-1); S-Adenosyl-4-methylthio-2-oxobutanoate; Biomass.